AGORA2 Klebsiella pneumoniae UHKPC40: Glycolysis/gluconeogenesis
Organism: Klebsiella pneumoniae UHKPC40
37 reactions and 98 genes.
Reactions are grouped by the subsystem they have in other AGORA2 strains.

reaction | equation | compartment | EC | gene rule | PMID
6-phospho-beta-glucosidase | H2O + Salicin 6-phosphate → 2-(Hydroxymethyl)phenol + D-Glucose 6-phosphate | cytoplasm | 3.2.1.86 | WP_002901977.1 or WP_002914970.1 or HK46_RS19925 or HK46_RS00030 or WP_002914881.1 or HK46_RS18350 or HK46_RS17640 or WP_002916322.1 or WP_002912837.1 or HK46_RS15860 or HK46_RS16660 or WP_002913829.1 or HK46_RS06830 or WP_002886908.1 or WP_004148093.1 or WP_002895865.1 | -
alpha-D-Glucose 6-phosphate ketol-isomerase | D-Glucose 6-phosphate ⇌ beta-D-glucose 6-phosphate | cytoplasm | 5.3.1.9 | HK46_RS14010 or WP_002884631.1 | -
beta-D-Glucose 6-phosphate ketol-isomerase | beta-D-glucose 6-phosphate ⇌ D-Fructose 6-phosphate | cytoplasm | 5.3.1.9 | WP_002884631.1 or HK46_RS14010 | -
Phosphofructokinase | ATP + D-Fructose 6-phosphate → ADP + D-Fructose 1,6-bisphosphate + H+ | cytoplasm | 2.7.1.11 | 1284787.3.1135_22.peg or 1284787.3.1166_22.peg or 1284787.3.4312_23.peg | -
Fructose-Bisphosphate Aldolase | D-Fructose 1,6-bisphosphate ⇌ Dihydroxyacetone phosphate + Glyceraldehyde 3-phosphate | cytoplasm | 4.1.2.13 | 1284787.3.1680_5.peg or 1284787.3.2137_4.peg or 1284787.3.908_5.peg | -
Triose-Phosphate Isomerase | Dihydroxyacetone phosphate ⇌ Glyceraldehyde 3-phosphate | cytoplasm | 5.3.1.1 | 1284787.3.4113_45.peg | -
Glyceraldehyde-3-Phosphate Dehydrogenase | Glyceraldehyde 3-phosphate + NAD+ + phosphate ⇌ 3-Phospho-D-glyceroyl phosphate + H+ + NADH | cytoplasm | 1.2.1.12, 1.2.1.59 | - | -
Acylphosphatase | 3-Phospho-D-glyceroyl phosphate + H2O → 3-Phospho-D-glycerate + H+ + phosphate | cytoplasm | 3.6.1.7 | HK46_RS10275 | -
Phosphoglycerate Kinase | 3-Phospho-D-glycerate + ATP ⇌ 3-Phospho-D-glyceroyl phosphate + ADP | cytoplasm | 2.7.2.3 | 1284787.3.1681_30.peg | -
D-Glyceraldehyde-3-phosphate:NADP+ oxidoreductase(phosphorylating) | Glyceraldehyde 3-phosphate + NADP+ + phosphate ⇌ 3-Phospho-D-glyceroyl phosphate + H+ + NADPH | cytoplasm | 1.2.1.13, 1.2.1.59 | 1284787.3.1949_12.peg | -
Phosphoglycerate Mutase | D-Glycerate 2-phosphate ⇌ 3-Phospho-D-glycerate | cytoplasm | 5.4.2.1, 5.4.2.11, 5.4.2.12 | 1284787.3.1243_33.peg or 1284787.3.2457_33.peg or 1284787.3.4063_34.peg or 1284787.3.4772_33.peg | -
Fructose-Bisphosphatase | D-Fructose 1,6-bisphosphate + H2O → D-Fructose 6-phosphate + phosphate | cytoplasm | 3.1.3.11 | 1284787.3.3380_8.peg or 1284787.3.4109_10.peg | -
Glucose-6-Phosphate Isomerase | D-Glucose 6-phosphate ⇌ D-Fructose 6-phosphate | cytoplasm | 5.3.1.9 | 1284787.3.2537_27.peg | -
Phosphoglucomutase | D-Glucose 1-phosphate ⇌ D-Glucose 6-phosphate | cytoplasm | 5.4.2.2, 5.4.2.5, 5.4.2.8 | HK46_RS08385 | -
Salicin 6 phosphate glucohydrolase | H2O + Salicin 6-phosphate → 2-(Hydroxymethyl)phenol + beta-D-glucose 6-phosphate | cytoplasm | 3.2.1.86 | HK46_RS14200 or HK46_RS06830 or WP_002913829.1 or HK46_RS15860 or HK46_RS16660 or WP_004148093.1 or WP_002895865.1 or WP_002886908.1 or WP_002901977.1 or HK46_RS17640 or WP_002916322.1 or WP_002912837.1 or WP_002914970.1 or HK46_RS00030 or HK46_RS19925 or HK46_RS18350 or WP_002914881.1 or WP_002916322.1 or HK46_RS17640 or WP_002912837.1 or WP_002914881.1 or HK46_RS18350 or WP_002914970.1 or HK46_RS00030 or HK46_RS19925 or WP_002901977.1 or WP_004148093.1 or WP_002895865.1 or WP_002886908.1 or HK46_RS06830 or WP_002913829.1 or HK46_RS15860 or HK46_RS16660 | -
Arbutin 6-phosphate glucohydrolase | Arbutin 6-phosphate + H2O → D-Glucose 6-phosphate + Hydroquinone | cytoplasm | 3.2.1.86 | HK46_RS17640 or WP_002916322.1 or WP_002912837.1 or WP_002914970.1 or HK46_RS00030 or HK46_RS19925 or WP_002914881.1 or HK46_RS18350 or WP_002901977.1 or WP_004148093.1 or WP_002895865.1 or WP_002886908.1 or WP_002913829.1 or HK46_RS06830 or HK46_RS15860 or HK46_RS16660 | -
Arbutin 6-phosphate glucohydrolase | Arbutin 6-phosphate + H2O → beta-D-glucose 6-phosphate + Hydroquinone | cytoplasm | 3.2.1.86 | HK46_RS14200 or HK46_RS15860 or HK46_RS16660 or HK46_RS06830 or WP_002913829.1 or WP_002886908.1 or WP_004148093.1 or WP_002895865.1 or WP_002901977.1 or HK46_RS18350 or WP_002914881.1 or WP_002914970.1 or HK46_RS00030 or HK46_RS19925 or WP_002916322.1 or HK46_RS17640 or WP_002912837.1 or WP_002901977.1 or HK46_RS18350 or WP_002914881.1 or WP_002914970.1 or HK46_RS19925 or HK46_RS00030 or WP_002916322.1 or HK46_RS17640 or WP_002912837.1 or HK46_RS15860 or HK46_RS16660 or WP_002913829.1 or HK46_RS06830 or WP_002886908.1 or WP_002895865.1 or WP_004148093.1 | -
alcohol dehydrogenase (ethanol) | Ethanol + NAD+ ⇌ Acetaldehyde + H+ + NADH | cytoplasm | 1.1.1.1, 1.1.1.71 | WP_002901714.1 or WP_002886990.1 or WP_004151585.1 or HK46_RS0127700 or HK46_RS06085 or WP_002901258.1 or HK46_RS14725 or HK46_RS23360 or WP_004151427.1 or HK46_RS04240 or WP_020314595.1 or WP_004151164.1 or HK46_RS05140 or WP_002904422.1 or HK46_RS00575 or WP_002901258.1 or HK46_RS06085 or HK46_RS0127700 or HK46_RS14725 or HK46_RS23360 or WP_002886990.1 or WP_002901714.1 or WP_004151585.1 or WP_002904422.1 or HK46_RS05140 or HK46_RS00575 or WP_020314595.1 or WP_004151427.1 or HK46_RS04240 or WP_004151164.1 | -
Aldehyde Dehydrogenase (Acetaldehyde, NAD) | Acetaldehyde + H2O + NAD+ → Acetate + 2 H+ + NADH | cytoplasm | 1.2.1.3, 1.2.1.5 | WP_004151568.1 or WP_004150814.1 or WP_004152003.1 or HK46_RS01705 or WP_004151035.1 or WP_004151810.1 or WP_004151779.1 or HK46_RS18200 or WP_002915818.1 or WP_002901243.1 or HK46_RS14510 | -
Acetyl Coenzyme A Synthetase | Acetate + ATP + CoA → Acetyl-CoA + AMP + Diphosphate | cytoplasm | 6.2.1.1 | WP_002885145.1 or HK46_RS24375 | -
pyruvate dehydrogenase (dihydrolipoamide) reversible | S-Acetyldihydrolipoamide + CoA ⇌ Acetyl-CoA + dihydrolipoamide | cytoplasm | 2.3.1.12 | HK46_RS03605 or HK46_RS12400 | -
pyruvate dehydrogenase (dihydrolipoamide dehydrogenase) | dihydrolipoamide + NAD+ → H+ + lipoamide + NADH | cytoplasm | 1.8.1.4 | HK46_RS12395 or WP_004151782.1 | -
Thiamin diphosphate carboxylase | Acetaldehyde + Thiamine diphosphate ⇌ Hydroxy ethyl Thiamin diphosphate | cytoplasm | - | HK46_RS24740 or HK46_RS24740 | -
aldehyde dehydrogenase D glyceraldehyde NAD | D-Glyceraldehyde + H2O + NAD+ → D-glycerate + 2 H+ + NADH | cytoplasm | - | WP_002901243.1 or HK46_RS14510 or WP_002915818.1 or HK46_RS18200 or WP_004151035.1 or HK46_RS01705 or WP_004151810.1 or WP_004151779.1 or WP_004152003.1 or WP_004150814.1 or WP_004151568.1 | -
6-phospho-beta-glucosidase | 6-Phospho-beta-D-glucosyl-(1,4)-D-glucose + H2O → D-Glucose 6-phosphate + D-glucose | cytoplasm | 3.2.1.86 | HK46_RS15860 or HK46_RS16660 or WP_002913829.1 or HK46_RS06830 or WP_002886908.1 or WP_004148093.1 or WP_002895865.1 or WP_002901977.1 or WP_002914881.1 or HK46_RS18350 or WP_002914970.1 or HK46_RS19925 or HK46_RS00030 or HK46_RS17640 or WP_002916322.1 or WP_002912837.1 or WP_004148093.1 or WP_002895865.1 or WP_002886908.1 or WP_002913829.1 or HK46_RS06830 or HK46_RS16660 or HK46_RS15860 or WP_002912837.1 or WP_002916322.1 or HK46_RS17640 or HK46_RS18350 or WP_002914881.1 or HK46_RS19925 or HK46_RS00030 or WP_002914970.1 or WP_002901977.1 | -
aldose 1-epimerase (glucose), reversible | beta D-glucose ⇌ D-glucose | cytoplasm | 5.1.3.3 | WP_002914015.1 or HK46_RS14415 or HK46_RS14400 | -
Hexokinase (D-Glucose:ATP) | ATP + D-glucose → ADP + D-Glucose 6-phosphate + H+ | cytoplasm | 2.7.1.1, 2.7.1.2 | HK46_RS24750 or WP_002913377.1 or HK46_RS20925 | -
Enolase | D-Glycerate 2-phosphate ⇌ H2O + Phosphoenolpyruvate | cytoplasm | 4.2.1.11 | 1284787.3.3831_3.peg | -
Pyruvate Kinase | ADP + H+ + Phosphoenolpyruvate → ATP + Pyruvate | cytoplasm | 2.7.1.40 | 1284787.3.210_36.peg or 1284787.3.3464_36.peg | -
L-Lactate Dehydrogenase | L-lactate + NAD+ ⇌ H+ + NADH + Pyruvate | cytoplasm | 1.1.1.27 | HK46_RS06470 or WP_002904491.1 or HK46_RS23340 or HK46_RS09335 or HK46_RS09335 or HK46_RS23340 or WP_002904491.1 or HK46_RS06470 | -
phosphoenolpyruvate synthase | ATP + H2O + Pyruvate → AMP + 2 H+ + Phosphoenolpyruvate + phosphate | cytoplasm | 2.7.9.2 | WP_002909055.1 or HK46_RS09250 | -
fructose-1-phosphate kinase | ATP + D-Fructose 1-phosphate → ADP + D-Fructose 1,6-bisphosphate + H+ | cytoplasm | 2.7.1.56 | (unknown gene and (WP_002917970.1 or HK46_RS15750 or WP_002912941.1)) or WP_002895144.1 or HK46_RS14410 | -
Glucose-1-phosphatase, irreversible | D-Glucose 1-phosphate + H2O → D-glucose + phosphate | cytoplasm | - | HK46_RS10155 | -
glucose-1-phosphate adenylyltransferase | ATP + D-Glucose 1-phosphate + H+ → ADP alpha-D-glucoside(2-) + Diphosphate | cytoplasm | 2.7.7.27 | (WP_002920566.1 or HK46_RS15145) and unknown gene | -
ATPD-glucose 6-phosphotransferase | ATP + beta D-glucose → ADP + beta-D-glucose 6-phosphate + H+ | cytoplasm | 2.7.1.1 | HK46_RS20925 or HK46_RS24750 or WP_002913377.1 | -
3-Phospho-D-erythronate hydro-lyase | 3-Phospho-D-erythronate ⇌ H2O + Phosphoenol-4-deoxy-3-tetrulosonate | cytoplasm | - | HK46_RS25160 or WP_004151109.1 | -
Phosphofructokinase | ATP + D-Tagatose 6-phosphate → ADP + H+ + D-Tagatose 1,6-biphosphate | cytoplasm | 2.7.1.11 | ((WP_002917970.1 or WP_002912941.1 or HK46_RS15750) and unknown gene) or HK46_RS20800 or HK46_RS20955 or WP_002910406.1 or HK46_RS14410 or WP_002895144.1 | -